One subsystem of 1428.0 (lanl/friendlyNets), a genome-scale metabolic model of Bacillus thuringiensis: 162 reactions and 219 genes.
The model file names no subsystems; reactions are grouped by the subsystem or pathway that their identifiers have in BiGG, VMH, KEGG or MetaCyc, so a group may be only a fragment of its pathway.

reaction | equation | compartment | EC | gene rule | PMID
ADNt2r | H+ [extracellular space] + Adenosine [extracellular space] ⇌ Adenosine [cytosol] + H+ [cytosol] | several | - | WP_000668872.1 or WP_000145790.1 | -
Transport of dicarboxylates, extracellular | Fumarate [extracellular space] + H+ [extracellular space] ⇌ Fumarate [cytosol] + H+ [cytosol] | several | 2.A.56.-.- | WP_001216969.1 | -
nitrite transport in via proton symport, reversible | Nitrite [extracellular space] + H+ [extracellular space] ⇌ Nitrite [cytosol] + H+ [cytosol] | several | - | WP_000678170.1 | -
Nitrate reductase (Menaquinol-8) (periplasm) | 2 H+ [cytosol] + Nitrate [cytosol] + Menaquinol 8 [cytosol] ⇌ H2O [cytosol] + 2 H+ [extracellular space] + Nitrite [cytosol] + Menaquinone 8 [cytosol] | several | - | WP_001231608.1 or WP_000746935.1 or (WP_000814226.1 and WP_000692656.1 and WP_000969224.1 and WP_000729100.1) | -
Nitrate reductase cytochrome-c type (2 protons translocated) | Cytochrome-C-red [cytosol] + 3 H+ [extracellular space] + Nitrate [cytosol] ⇌ Cytochrome-C-ox [cytosol] + H2O [cytosol] + Nitrite [cytosol] | several | - | WP_000616697.1 or WP_001231608.1 or WP_000746935.1 or WP_000814226.1 or WP_000692656.1 or WP_000729100.1 or WP_000969224.1 | -
Urea transport via facilitate diffusion | Urea [extracellular space] ⇌ Urea [cytosol] | several | - | WP_000542567.1 | -
hydrogenase (ubiquinone-8: 2 protons) (periplasm) | H2 [cytosol] + Ubiquinone-8 [cytosol] + 2 H+ [cytosol] → Ubiquinol-8 [cytosol] + 2 H+ [extracellular space] | several | 1.18.99.1 | WP_001286178.1 or WP_000448870.1 or WP_000381974.1 | -
Transport of succinate, extracellular | Succinate [extracellular space] + H+ [extracellular space] ⇌ Succinate [cytosol] + H+ [cytosol] | several | 2.A.56.-.- | WP_001216969.1 | -
L-methionine R-oxide transport via ABC system | L-methionine R-oxide [extracellular space] + H2O [cytosol] + ATP [cytosol] → L-methionine R-oxide [cytosol] + ADP [cytosol] + Phosphate [cytosol] + H+ [cytosol] | several | - | (WP_001261866.1 or WP_000359401.1 or WP_000428878.1) and (WP_000735090.1 or WP_001226751.1 or WP_000756989.1 or WP_000721600.1) | -
Lead (Pb+2) ABC transporter | Pb [cytosol] + H2O [cytosol] + ATP [cytosol] → Pb [extracellular space] + ADP [cytosol] + Phosphate [cytosol] + H+ [cytosol] | several | - | WP_001083768.1 or WP_001003184.1 | -
arsenobetaine transport in via proton symport | ARSENOBETAINE [extracellular space] + H+ [extracellular space] ⇌ ARSENOBETAINE [cytosol] + H+ [cytosol] | several | - | WP_001230116.1 or WP_000591601.1 | -
oligopeptide-transporting ATPase | L-alanylglycine [extracellular space] + H2O [cytosol] + ATP [cytosol] → L-alanylglycine [cytosol] + ADP [cytosol] + Phosphate [cytosol] + H+ [cytosol] | several | 3.6.3.23, 3.A.1.5.- | WP_004400769.1 | -
deoxyuridine transport in via proton symport (periplasm) | Deoxyuridine [extracellular space] + H+ [extracellular space] ⇌ Deoxyuridine [cytosol] + H+ [cytosol] | several | - | WP_000668872.1 or WP_000145790.1 | -
Dipeptide transport via ABC system (ala-thr) | ala-L-Thr-L [extracellular space] + H2O [cytosol] + ATP [cytosol] → ala-L-Thr-L [cytosol] + ADP [cytosol] + Phosphate [cytosol] + H+ [cytosol] | several | 3.A.1.5.- | WP_004400769.1 | -
phosphate ABC transporter permease protein | PPi [cytosol] + H+ [cytosol] → PPi [extracellular space] + H+ [extracellular space] | several | - | WP_000380276.1 | -
Dipeptide transport via ABC system (ala-glu) | ala-L-glu-L [extracellular space] + H2O [cytosol] + ATP [cytosol] → ala-L-glu-L [cytosol] + ADP [cytosol] + Phosphate [cytosol] + H+ [cytosol] | several | 3.A.1.5.- | WP_004400769.1 | -
salicin transport via PEP:Pyr PTS | Salicin [extracellular space] + Phosphoenolpyruvate [cytosol] ⇌ Salicin-6P [cytosol] + Pyruvate [cytosol] | several | - | WP_000174215.1 | -
D-glucosamine transport via PEP:Pyr PTS | GLUM [extracellular space] + Phosphoenolpyruvate [cytosol] ⇌ D-Glucosamine phosphate [cytosol] + Pyruvate [cytosol] | several | - | WP_000174215.1 | -
D-fructose transport via PEP:Pyr PTS | D-Fructose [extracellular space] + Phosphoenolpyruvate [cytosol] ⇌ D-fructose-1-phosphate [cytosol] + Pyruvate [cytosol] | several | - | WP_000704617.1 or WP_000704617.1 or WP_000174215.1 or WP_000704617.1 | -
mannitol transport via PEP:Pyr PTS | D-Mannitol [extracellular space] + Phosphoenolpyruvate [cytosol] ⇌ D-mannitol-1-phosphate [cytosol] + Pyruvate [cytosol] | several | - | WP_000174215.1 | -
maltose transport via PEP:Pyr PTS | Maltose [extracellular space] + Phosphoenolpyruvate [cytosol] ⇌ maltose-6-phosphate [cytosol] + Pyruvate [cytosol] | several | - | WP_000705569.1 or WP_000174215.1 or WP_000705569.1 | -
sucrose transport via PEP:Pyr PTS | Sucrose [extracellular space] + Phosphoenolpyruvate [cytosol] ⇌ 6-Phosphosucrose [cytosol] + Pyruvate [cytosol] | several | - | WP_000174215.1 | -
Galactitol transport via PEP:Pyr PTS | Dulcose [extracellular space] + Phosphoenolpyruvate [cytosol] ⇌ Galactitol 1-phosphate [cytosol] + Pyruvate [cytosol] | several | - | WP_000174215.1 | -
N-Acetyl-D-glucosamine transport via PEP:Pyr PTS | N-Acetyl-D-glucosamine [extracellular space] + Phosphoenolpyruvate [cytosol] ⇌ Pyruvate [cytosol] + N-Acetyl-D-glucosamine 6-phosphate [cytosol] | several | - | WP_000174215.1 | -
arbutin transport via PEP:Pyr PTS | Ursin [extracellular space] + Phosphoenolpyruvate [cytosol] ⇌ Arbutin-6P [cytosol] + Pyruvate [cytosol] | several | - | WP_000174215.1 | -
D-sorbitol transport via PEP:Pyr PTS (periplasm) | Sorbitol [extracellular space] + Phosphoenolpyruvate [cytosol] ⇌ Sorbitol 6-phosphate [cytosol] + Pyruvate [cytosol] | several | - | WP_000174215.1 | -
D-mannose transport via PEP:Pyr PTS | D-Mannose [extracellular space] + Phosphoenolpyruvate [cytosol] ⇌ D-mannose-6-phosphate [cytosol] + Pyruvate [cytosol] | several | - | WP_000174215.1 or WP_000770306.1 or WP_000232811.1 or WP_000818327.1 or WP_000770306.1 or WP_000103758.1 or WP_000770306.1 or WP_000232811.1 | -
D-glucose transport via PEP:Pyr PTS | D-Glucose [extracellular space] + Phosphoenolpyruvate [cytosol] ⇌ Pyruvate [cytosol] + D-glucose-6-phosphate [cytosol] | several | - | WP_000174215.1 or WP_000705569.1 or WP_000705569.1 or WP_000473666.1 or WP_000411080.1 | -
trehalose transport via PEP:Pyr PTS | TRHL [extracellular space] + Phosphoenolpyruvate [cytosol] ⇌ Pyruvate [cytosol] + Trehalose 6-phosphate [cytosol] | several | - | WP_000174215.1 or WP_000513939.1 or WP_000513939.1 | -
cellobiose transport via PEP:Pyr PTS | CELB [extracellular space] + Phosphoenolpyruvate [cytosol] ⇌ Pyruvate [cytosol] + cellobiose 6-phoshate [cytosol] | several | - | WP_001023569.1 or WP_001023546.1 or WP_000275645.1 or WP_000774625.1 or WP_000379645.1 or WP_000989059.1 or WP_001100450.1 or WP_001168857.1 or WP_000617788.1 | -
N-acetylmuramate transport via PEP:Pyr PTS (periplasm) | N-Acetylmuramate [extracellular space] + Phosphoenolpyruvate [cytosol] ⇌ Pyruvate [cytosol] + MurNAc 6-phosphate [cytosol] | several | - | WP_000711294.1 or WP_000711294.1 | -
Cadmium-translocating P-type ATPase | Cd2+ [cytosol] + H2O [cytosol] + ATP [cytosol] → Cd2+ [extracellular space] + ADP [cytosol] + Phosphate [cytosol] + H+ [cytosol] | several | 3.6.3.3, 3.6.3.46, 3.A.3.-.- | WP_001083768.1 or WP_001003184.1 | -
cadminum transport out via antiport | H+ [extracellular space] + K+ [extracellular space] + Cd2+ [cytosol] ⇌ H+ [cytosol] + K+ [cytosol] + Cd2+ [extracellular space] | several | - | WP_000510036.1 | -
INSt2r | Inosine [extracellular space] + H+ [extracellular space] ⇌ H+ [cytosol] + Inosine [cytosol] | several | - | WP_000668872.1 or WP_000145790.1 | -
ATP phosphohydrolase (glycerol-3-phosphate-importing) | Glycerol-3-phosphate [extracellular space] + H2O [cytosol] + ATP [cytosol] → ADP [cytosol] + Phosphate [cytosol] + H+ [cytosol] + Glycerol-3-phosphate [cytosol] | several | 3.6.3.20, 7.6.2.j | WP_000635946.1 or WP_000573799.1 or WP_000060581.1 or WP_000571393.1 | -
glycerol-3-phosphate transport in via proton symport | H+ [extracellular space] + Glycerol-3-phosphate [extracellular space] ⇌ H+ [cytosol] + Glycerol-3-phosphate [cytosol] | several | - | WP_000466386.1 | -
H2Ot5 | H2O [cytosol] → H2O [extracellular space] | several | - | WP_000913211.1 | -
Na+/glutamate symport | L-Glutamate [extracellular space] + Na+ [extracellular space] ⇌ L-Glutamate [cytosol] + Na+ [cytosol] | several | - | WP_000649376.1 or WP_000814811.1 | -
GLUt2 | L-Glutamate [extracellular space] + H+ [extracellular space] ⇌ L-Glutamate [cytosol] + H+ [cytosol] | several | - | WP_000814811.1 or WP_000713293.1 or WP_000821134.1 | -
Transport of cytidine, extracellular | Cytidine [extracellular space] + H+ [extracellular space] ⇌ H+ [cytosol] + Cytidine [cytosol] | several | - | WP_000668872.1 or WP_000145790.1 | -
calcium transport in/out via proton antiporter | Ca2+ [cytosol] + H+ [extracellular space] ⇌ Ca2+ [extracellular space] + H+ [cytosol] | several | 2.A.19.-.- | WP_000482131.1 | -
nonpolar-amino-acid-transporting ATPase | L-Leucine [extracellular space] + H2O [cytosol] + ATP [cytosol] → L-Leucine [cytosol] + ADP [cytosol] + Phosphate [cytosol] + H+ [cytosol] | several | 3.6.3.22 | WP_001196709.1 or WP_000149311.1 | -
Transport of thymidine, extracellular | Thymidine [extracellular space] + H+ [extracellular space] ⇌ Thymidine [cytosol] + H+ [cytosol] | several | - | WP_000668872.1 or WP_000145790.1 | -
oligopeptide-transporting ATPase | Cys-Gly [extracellular space] + H2O [cytosol] + ATP [cytosol] → Cys-Gly [cytosol] + ADP [cytosol] + Phosphate [cytosol] + H+ [cytosol] | several | 3.6.3.23, 3.A.1.5.- | WP_004400769.1 | -
transport of (r)-3-hydroxybutanoate [extraorganism-cytosol](passive) | (R)-3-Hydroxybutanoate [extracellular space] ⇌ (R)-3-Hydroxybutanoate [cytosol] | several | - | WP_000424339.1 | -
D-gluconate transport via proton symport, reversible | GLCN [extracellular space] + H+ [extracellular space] ⇌ GLCN [cytosol] + H+ [cytosol] | several | - | WP_000356190.1 | -
Ammonia transport via diffusion | NH3 [extracellular space] ⇌ NH3 [cytosol] | several | - | WP_016077974.1 | -
arginine/ornithine antiporter (periplasm) | L-Arginine [extracellular space] + Ornithine [cytosol] ⇌ Ornithine [extracellular space] + L-Arginine [cytosol] | several | - | WP_000129453.1 or WP_000503413.1 | -
ARGt2 | L-Arginine [extracellular space] + H+ [extracellular space] ⇌ L-Arginine [cytosol] + H+ [cytosol] | several | - | WP_000969252.1 or WP_001075765.1 or WP_001187094.1 | -
nickel transport via ABC system | Ni2+ [extracellular space] + H2O [cytosol] + ATP [cytosol] → Ni2+ [cytosol] + ADP [cytosol] + Phosphate [cytosol] + H+ [cytosol] | several | 3.6.3.24, 7.2.2.i | WP_000205646.1 | -
hexanesulfonate transport via ABC system | hexanesulfonate [extracellular space] + H2O [cytosol] + ATP [cytosol] → hexanesulfonate [cytosol] + ADP [cytosol] + Phosphate [cytosol] + H+ [cytosol] | several | - | WP_000276925.1 or WP_000432136.1 or WP_000218583.1 | -
oligopeptide-transporting ATPase | Gly-Met [extracellular space] + H2O [cytosol] + ATP [cytosol] → Gly-Met [cytosol] + ADP [cytosol] + Phosphate [cytosol] + H+ [cytosol] | several | 3.6.3.23, 3.A.1.5.- | WP_004400769.1 | -
phosphate-transporting ATPase | Phosphate [extracellular space] + H2O [cytosol] + ATP [cytosol] → ADP [cytosol] + 2 Phosphate [cytosol] + H+ [cytosol] | several | 3.6.3.27, 3.A.1.7.-, 7.3.2.1 | WP_000676676.1 or WP_000940890.1 or WP_000245111.1 or WP_000871819.1 or WP_000226681.1 or WP_000447828.1 or WP_000568001.1 or WP_000243437.1 or WP_000447865.1 or WP_000005818.1 or WP_000889751.1 or WP_000895248.1 or WP_000447831.1 or WP_000994150.1 or WP_001242568.1 | -
Proline-specific permease | GABA [extracellular space] + H+ [extracellular space] ⇌ GABA [cytosol] + H+ [cytosol] | several | - | WP_000360101.1 | -
nonpolar-amino-acid-transporting ATPase | L-Methionine [extracellular space] + H2O [cytosol] + ATP [cytosol] → ADP [cytosol] + Phosphate [cytosol] + L-Methionine [cytosol] + H+ [cytosol] | several | 3.6.3.22 | WP_000622967.1 or WP_000601782.1 or WP_000571309.1 or ((WP_001261866.1 or WP_000359401.1 or WP_000428878.1) and (WP_000735090.1 or WP_001226751.1 or WP_000756989.1 or WP_000721600.1)) | -
cytochrome oxidase bo3 (ubiquinol-8: 2.5 protons) | 0.5 O2 [cytosol] + 2.5 H+ [cytosol] + Ubiquinol-8 [cytosol] → H2O [cytosol] + 2.5 H+ [extracellular space] + Ubiquinone-8 [cytosol] | several | - | ((WP_000017653.1 or WP_130055208.1 or WP_000544189.1 or WP_000950083.1) and (WP_001286178.1 or WP_000448870.1 or WP_000381974.1)) or WP_000678354.1 | -
Transport of citrate, extracellular | Citrate [extracellular space] + H+ [extracellular space] ⇌ Citrate [cytosol] + H+ [cytosol] | several | 2.A.1.6.- | WP_000512725.1 or WP_000880474.1 | -
Transport of deoxyadenosine, extracellular | Deoxyadenosine [extracellular space] + H+ [extracellular space] ⇌ Deoxyadenosine [cytosol] + H+ [cytosol] | several | - | WP_000668872.1 or WP_000145790.1 | -
Uridine permease | Uridine [extracellular space] + H+ [extracellular space] ⇌ H+ [cytosol] + Uridine [cytosol] | several | - | WP_000668872.1 or WP_000145790.1 | -
oligopeptide-transporting ATPase | ala-L-asp-L [extracellular space] + H2O [cytosol] + ATP [cytosol] → ala-L-asp-L [cytosol] + ADP [cytosol] + Phosphate [cytosol] + H+ [cytosol] | several | 3.6.3.23, 3.A.1.5.- | WP_004400769.1 | -
Transport of deoxycytidine, extracellular | Deoxycytidine [extracellular space] + H+ [extracellular space] ⇌ H+ [cytosol] + Deoxycytidine [cytosol] | several | - | WP_000876172.1 or WP_001200491.1 or WP_000673845.1 or WP_001051018.1 or WP_000545489.1 or WP_000706853.1 or WP_000668872.1 or WP_000145790.1 | -
ethanesulfonate transport via ABC system | ethanesulfonate [extracellular space] + H2O [cytosol] + ATP [cytosol] → ethanesulfonate [cytosol] + ADP [cytosol] + Phosphate [cytosol] + H+ [cytosol] | several | - | WP_000276925.1 or WP_000432136.1 or WP_000218583.1 | -
Gly-Phe ABC transporters | Gly-Phe [extracellular space] + H2O [cytosol] + ATP [cytosol] → ADP [cytosol] + Phosphate [cytosol] + H+ [cytosol] + Gly-Phe [cytosol] | several | 3.A.1.5.- | WP_004400769.1 | -
spermidine transport via ABC system | Spermidine [extracellular space] + H2O [cytosol] + ATP [cytosol] → ADP [cytosol] + Phosphate [cytosol] + H+ [cytosol] + Spermidine [cytosol] | several | 3.6.3.31 | WP_000715500.1 or WP_000714192.1 or WP_000720333.1 or WP_000772489.1 | -
SERt2 | L-Serine [extracellular space] + H+ [extracellular space] ⇌ L-Serine [cytosol] + H+ [cytosol] | several | 2.A.42.-.- | WP_001014191.1 | -
Pantothenate sodium symporter (periplasm) | PAN [extracellular space] + Na+ [extracellular space] ⇌ PAN [cytosol] + Na+ [cytosol] | several | - | WP_001104822.1 | -
L-carnitine outward transport (H+ antiport) | Carnitine [extracellular space] + H+ [extracellular space] ⇌ Carnitine [cytosol] + H+ [cytosol] | several | - | WP_001242452.1 | -
ferrichrome transport via ABC system | Ferrichrome [extracellular space] + H2O [cytosol] + ATP [cytosol] → Ferrichrome [cytosol] + ADP [cytosol] + Phosphate [cytosol] + H+ [cytosol] | several | - | WP_000983742.1 or WP_001260754.1 | -
D-methionine transport via ABC system | D-Methionine [extracellular space] + H2O [cytosol] + ATP [cytosol] → D-Methionine [cytosol] + ADP [cytosol] + Phosphate [cytosol] + H+ [cytosol] | several | 7.4.2.j | (WP_001261866.1 or WP_000359401.1 or WP_000428878.1) and (WP_000735090.1 or WP_001226751.1 or WP_000756989.1 or WP_000721600.1) | -
Aspartate-H+ symport | L-Aspartate [extracellular space] + H+ [extracellular space] ⇌ L-Aspartate [cytosol] + H+ [cytosol] | several | - | WP_000713293.1 or WP_000821134.1 or WP_000814811.1 | -
L-alanine transport in via proton symport | L-Alanine [extracellular space] + H+ [extracellular space] ⇌ L-Alanine [cytosol] + H+ [cytosol] | several | - | WP_001022952.1 or WP_000227587.1 | -
Alanine-Sodium symporter | L-Alanine [extracellular space] + Na+ [extracellular space] ⇌ L-Alanine [cytosol] + Na+ [cytosol] | several | - | WP_001022952.1 or WP_000227587.1 | -
Butyro-betaine ABC transport | Butyro-betaine [extracellular space] + H2O [cytosol] + ATP [cytosol] → Butyro-betaine [cytosol] + ADP [cytosol] + Phosphate [cytosol] + H+ [cytosol] | several | - | (WP_001059837.1 or WP_000181023.1) and (WP_001227626.1 or WP_000181023.1) and (WP_000370608.1 or WP_253265889.1) | -
Gly-Cys ABC transporters | Gly-Cys [extracellular space] + H2O [cytosol] + ATP [cytosol] → ADP [cytosol] + Phosphate [cytosol] + H+ [cytosol] + Gly-Cys [cytosol] | several | 3.A.1.5.- | WP_000057891.1 or WP_000854341.1 or WP_000085616.1 or WP_001291171.1 or WP_000544153.1 or WP_001294490.1 or WP_000166354.1 or WP_004400769.1 | -
deoxyguanosine transport in via proton symport (periplasm) | Deoxyguanosine [extracellular space] + H+ [extracellular space] ⇌ H+ [cytosol] + Deoxyguanosine [cytosol] | several | - | WP_000668872.1 or WP_000145790.1 | -
putrescine transport via ABC system | Putrescine [extracellular space] + H2O [cytosol] + ATP [cytosol] → Putrescine [cytosol] + ADP [cytosol] + Phosphate [cytosol] + H+ [cytosol] | several | 3.6.3.31 | WP_000715500.1 or WP_000714192.1 or WP_000720333.1 or WP_000772489.1 | -
Xanthine ion-coupled transport | XAN [extracellular space] + H+ [extracellular space] ⇌ H+ [cytosol] + XAN [cytosol] | several | 2.A.40.-.- | WP_000809210.1 or WP_000847020.1 or WP_003257696.1 or WP_001034722.1 | -
NADH dehydrogenase (ubiquinone-8 & 3.5 protons) | NADH [cytosol] + 4.5 H+ [cytosol] + Ubiquinone-8 [cytosol] ⇌ NAD [cytosol] + 3.5 H+ [extracellular space] + Ubiquinol-8 [cytosol] | several | 1.6.5.3 | WP_130055236.1 and WP_000998960.1 and WP_000179273.1 and WP_000573426.1 and WP_000621463.1 and WP_000236331.1 and WP_001012810.1 and WP_000100079.1 and WP_000367477.1 and WP_000677191.1 and WP_253265851.1 | -
oligopeptide-transporting ATPase | Gly-Gln [extracellular space] + H2O [cytosol] + ATP [cytosol] → ADP [cytosol] + Phosphate [cytosol] + H+ [cytosol] + Gly-Gln [cytosol] | several | 3.6.3.23, 3.A.1.5.- | WP_004400769.1 | -
riboflavin transport in via proton symport | Riboflavin [extracellular space] + H+ [extracellular space] ⇌ H+ [cytosol] + Riboflavin [cytosol] | several | - | WP_000810856.1 | -
deoxyinosine transport in via proton symport (periplasm) | Deoxyinosine [extracellular space] + H+ [extracellular space] ⇌ Deoxyinosine [cytosol] + H+ [cytosol] | several | - | WP_000668872.1 or WP_000145790.1 | -
ATP phosphohydrolase (disaccharide-importing) | Amylotriose [extracellular space] + H2O [cytosol] + ATP [cytosol] → Amylotriose [cytosol] + ADP [cytosol] + Phosphate [cytosol] + H+ [cytosol] | several | 3.6.3.18 | WP_000818933.1 | -
D-alanine transport via proton symport | D-Alanine [extracellular space] + H+ [extracellular space] ⇌ H+ [cytosol] + D-Alanine [cytosol] | several | 2.A.3.1.- | WP_001022952.1 or WP_000227587.1 | -
Na+ Glutamine symporter | L-Glutamine [extracellular space] + Na+ [extracellular space] ⇌ L-Glutamine [cytosol] + Na+ [cytosol] | several | - | WP_000439283.1 | -
K(+)-importing ATPase | K+ [extracellular space] + H2O [cytosol] + ATP [cytosol] → K+ [cytosol] + ADP [cytosol] + Phosphate [cytosol] + H+ [cytosol] | several | 3.6.3.10, 3.6.3.12, 7.2.2.d | WP_001085562.1 or WP_001247990.1 or WP_000638320.1 | -
Maltose-ABC transport | H2O [cytosol] + ATP [cytosol] + Maltose [extracellular space] → ADP [cytosol] + Phosphate [cytosol] + H+ [cytosol] + Maltose [cytosol] | several | 3.6.3.18, 3.6.3.19, 3.A.1.1.- | WP_001022600.1 or WP_000709931.1 or WP_000818933.1 or WP_001194983.1 | -
acetoacetate transport via proton symport | Acetoacetate [extracellular space] + H+ [extracellular space] ⇌ H+ [cytosol] + Acetoacetate [cytosol] | several | - | WP_253265811.1 or WP_253265908.1 | -
Butyrate transport via proton symport, reversible | Butyrate [extracellular space] + H+ [extracellular space] ⇌ H+ [cytosol] + Butyrate [cytosol] | several | - | WP_253265811.1 or WP_253265908.1 | -
L-lactate reversible transport via proton symport | L-Lactate [extracellular space] + H+ [extracellular space] ⇌ H+ [cytosol] + L-Lactate [cytosol] | several | - | WP_000109120.1 or WP_001099354.1 | -
Isethionate transport via ABC system | Isethionate [extracellular space] + H2O [cytosol] + ATP [cytosol] → Isethionate [cytosol] + ADP [cytosol] + Phosphate [cytosol] + H+ [cytosol] | several | - | WP_000276925.1 or WP_000432136.1 or WP_000218583.1 | -
butanesulfonate transport via ABC system | butanesulfonate [extracellular space] + H2O [cytosol] + ATP [cytosol] → ADP [cytosol] + Phosphate [cytosol] + H+ [cytosol] + butanesulfonate [cytosol] | several | - | WP_000276925.1 or WP_000432136.1 or WP_000218583.1 | -
Glycine betaine transport via ABC system | BET [extracellular space] + H2O [cytosol] + ATP [cytosol] → BET [cytosol] + ADP [cytosol] + Phosphate [cytosol] + H+ [cytosol] | several | 3.A.1.12.- | ((WP_001059837.1 or WP_000181023.1) and (WP_001227626.1 or WP_000181023.1) and (WP_000370608.1 or WP_253265889.1)) or WP_000370608.1 or WP_253265889.1 | -
Glycine betaine transport via proton symport, reversible | H+ [extracellular space] + BET [extracellular space] ⇌ H+ [cytosol] + BET [cytosol] | several | 2.A.1.6.- | WP_001242452.1 or WP_001186930.1 or WP_001230116.1 or WP_000591601.1 | -
Inorganic phosphate transporter | Phosphate [cytosol] + H+ [cytosol] → Phosphate [extracellular space] + H+ [extracellular space] | several | 2.A.20.-.- | WP_000380276.1 | -
Gly-Try ABC transporters | Gly-Tyr [extracellular space] + H2O [cytosol] + ATP [cytosol] → ADP [cytosol] + Phosphate [cytosol] + H+ [cytosol] + Gly-Tyr [cytosol] | several | 3.A.1.5.- | WP_004400769.1 | -
Proton sodium antiport | H+ [cytosol] + Na+ [extracellular space] ⇌ H+ [extracellular space] + Na+ [cytosol] | several | - | WP_000253733.1 or WP_000711515.1 or WP_000399955.1 | -
phosphonate-transporting ATPase | Phosphonate [extracellular space] + H2O [cytosol] + ATP [cytosol] → Phosphonate [cytosol] + ADP [cytosol] + Phosphate [cytosol] + H+ [cytosol] | several | 3.6.3.28, 7.3.2.2 | WP_001246204.1 | -
manganese transport in via proton symport | Mn2+ [extracellular space] + H+ [extracellular space] → Mn2+ [cytosol] + H+ [cytosol] | several | 2.A.55.-.- | WP_001030674.1 | -
cobalt (Co+2) transport via diffusion (extracellular to periplasm) | Co2+ [cytosol] ⇌ Co2+ [extracellular space] | several | - | WP_000388931.1 or WP_002026281.1 or WP_000932389.1 | -
arsenobetaine transport in via ABC system | H2O [cytosol] + ATP [cytosol] + ARSENOBETAINE [extracellular space] → ADP [cytosol] + Phosphate [cytosol] + H+ [cytosol] + ARSENOBETAINE [cytosol] | several | - | (WP_001059837.1 or WP_000181023.1) and (WP_001227626.1 or WP_000181023.1) and (WP_000370608.1 or WP_253265889.1) | -
L-methionine S-oxide transport via ABC system | L-Methionine S-oxide [extracellular space] + H2O [cytosol] + ATP [cytosol] → ADP [cytosol] + Phosphate [cytosol] + H+ [cytosol] + L-Methionine S-oxide [cytosol] | several | - | (WP_001261866.1 or WP_000359401.1 or WP_000428878.1) and (WP_000735090.1 or WP_001226751.1 or WP_000756989.1 or WP_000721600.1) | -
Mercury (Hg+2) ABC transporter (periplasm) | Hg2+ [cytosol] + H2O [cytosol] + ATP [cytosol] → Hg2+ [extracellular space] + ADP [cytosol] + Phosphate [cytosol] + H+ [cytosol] | several | - | WP_001083768.1 or WP_001003184.1 | -
oligopeptide-transporting ATPase | Ala-Leu [extracellular space] + H2O [cytosol] + ATP [cytosol] → ADP [cytosol] + Phosphate [cytosol] + H+ [cytosol] + Ala-Leu [cytosol] | several | 3.6.3.23, 3.A.1.5.- | WP_004400769.1 | -
D-malate transport in via proton symport | D-Malate [extracellular space] + H+ [extracellular space] ⇌ D-Malate [cytosol] + H+ [cytosol] | several | - | WP_001216969.1 | -
oligopeptide-transporting ATPase | gly-asp-L [extracellular space] + H2O [cytosol] + ATP [cytosol] → ADP [cytosol] + Phosphate [cytosol] + H+ [cytosol] + gly-asp-L [cytosol] | several | 3.6.3.23 | WP_004400769.1 | -
Fe(III)dicitrate-ABC transport | Fe(III)dicitrate [extracellular space] + H2O [cytosol] + ATP [cytosol] → Fe(III)dicitrate [cytosol] + ADP [cytosol] + Phosphate [cytosol] + H+ [cytosol] | several | 3.6.3.34, 7.2.2.r | WP_000581986.1 | -
nitrate transport in via proton symport | Nitrate [extracellular space] + H+ [extracellular space] ⇌ H+ [cytosol] + Nitrate [cytosol] | several | - | WP_000678170.1 | -
Nitrate reductase (Ubiquinol-8) (periplasm) | 2 H+ [cytosol] + Nitrate [cytosol] + Ubiquinol-8 [cytosol] → H2O [cytosol] + 2 H+ [extracellular space] + Nitrite [cytosol] + Ubiquinone-8 [cytosol] | several | 1.7.99.4 | WP_000814226.1 and WP_000692656.1 and WP_000969224.1 and WP_000729100.1 | -
phosphate transport in/out via three Na+ symporter | Phosphate [extracellular space] + 3 Na+ [extracellular space] ⇌ Phosphate [cytosol] + 3 Na+ [cytosol] | several | 2.A.58.-.- | WP_000456251.1 | -
cytochrome oxidase bd (menaquinol-8: 2 protons) (periplasm) | 0.5 O2 [cytosol] + 2 H+ [cytosol] + Menaquinol 8 [cytosol] → H2O [cytosol] + 2 H+ [extracellular space] + Menaquinone 8 [cytosol] | several | - | WP_000678354.1 or WP_000017653.1 or WP_130055208.1 or WP_000544189.1 or WP_000950083.1 or WP_001286178.1 or WP_000448870.1 or WP_000381974.1 | -
monosaccharide-transporting ATPase | D-Ribose [extracellular space] + H2O [cytosol] + ATP [cytosol] → ADP [cytosol] + Phosphate [cytosol] + H+ [cytosol] + D-Ribose [cytosol] | several | 3.6.3.17 | WP_000758984.1 or WP_000716151.1 or WP_001074650.1 or WP_253265853.1 or WP_253265852.1 | -
Hypoxanthine ion-coupled transport | HYXN [extracellular space] + H+ [extracellular space] ⇌ H+ [cytosol] + HYXN [cytosol] | several | - | WP_000487187.1 or WP_000482710.1 or WP_000676243.1 or WP_000833094.1 | -
Crotono-betaine ABC transport | crotonobetaine [extracellular space] + H2O [cytosol] + ATP [cytosol] → crotonobetaine [cytosol] + ADP [cytosol] + Phosphate [cytosol] + H+ [cytosol] | several | - | (WP_001059837.1 or WP_000181023.1) and (WP_001227626.1 or WP_000181023.1) and (WP_000370608.1 or WP_253265889.1) | -
sulfoacetate transport via ABC system | Sulfoacetate [extracellular space] + H2O [cytosol] + ATP [cytosol] → ADP [cytosol] + Phosphate [cytosol] + H+ [cytosol] + Sulfoacetate [cytosol] | several | - | WP_000276925.1 or WP_000432136.1 or WP_000218583.1 | -
Dipeptide transport via ABC system (gly-pro-L) | gly-pro-L [extracellular space] + H2O [cytosol] + ATP [cytosol] → ADP [cytosol] + Phosphate [cytosol] + H+ [cytosol] + gly-pro-L [cytosol] | several | 3.A.1.5.- | WP_004400769.1 | -
sulfate transport in via proton symport | Sulfate [extracellular space] + H+ [extracellular space] ⇌ Sulfate [cytosol] + H+ [cytosol] | several | 2.A.53.-.- | WP_001214614.1 or WP_000486670.1 or WP_000487912.1 | -
maltohexaose transport via ABC system (periplasm) | Maltohexaose [extracellular space] + H2O [cytosol] + ATP [cytosol] → ADP [cytosol] + Phosphate [cytosol] + H+ [cytosol] + Maltohexaose [cytosol] | several | - | WP_000818933.1 | -
Gly-Leu ABC transporters | Gly-Leu [extracellular space] + H2O [cytosol] + ATP [cytosol] → ADP [cytosol] + Phosphate [cytosol] + H+ [cytosol] + Gly-Leu [cytosol] | several | 3.A.1.5.- | WP_004400769.1 | -
nonpolar-amino-acid-transporting ATPase | L-Isoleucine [extracellular space] + H2O [cytosol] + ATP [cytosol] → ADP [cytosol] + Phosphate [cytosol] + H+ [cytosol] + L-Isoleucine [cytosol] | several | 3.6.3.22 | WP_001196709.1 or WP_000149311.1 | -
Biotin ABC transporter | BIOT [extracellular space] + H2O [cytosol] + ATP [cytosol] → ADP [cytosol] + Phosphate [cytosol] + H+ [cytosol] + BIOT [cytosol] | several | - | WP_001252163.1 or WP_001093320.1 | -
ABC-type manganese permease complex | H2O [cytosol] + ATP [cytosol] + Mn2+ [extracellular space] → ADP [cytosol] + Phosphate [cytosol] + Mn2+ [cytosol] + H+ [cytosol] | several | 3.6.3.35, 3.A.1.15.-, 7.2.2.c | WP_000503231.1 and WP_130055174.1 and WP_000669597.1 | -
choline transport via proton symport (periplasm) | Choline [extracellular space] + H+ [extracellular space] ⇌ H+ [cytosol] + Choline [cytosol] | several | - | WP_001242452.1 | -
Dipeptide transport via ABC system (gly-glu) | gly-glu-L [extracellular space] + H2O [cytosol] + ATP [cytosol] → ADP [cytosol] + Phosphate [cytosol] + H+ [cytosol] + gly-glu-L [cytosol] | several | - | WP_004400769.1 | -
methanesulfonate transport via ABC system | methanesulfonate [extracellular space] + H2O [cytosol] + ATP [cytosol] → ADP [cytosol] + Phosphate [cytosol] + H+ [cytosol] + methanesulfonate [cytosol] | several | - | WP_000276925.1 or WP_000432136.1 or WP_000218583.1 | -
oligopeptide-transporting ATPase | Ala-Gln [extracellular space] + H2O [cytosol] + ATP [cytosol] → ADP [cytosol] + Phosphate [cytosol] + H+ [cytosol] + Ala-Gln [cytosol] | several | 3.6.3.23, 3.A.1.5.- | WP_004400769.1 | -
Uracil permease | Uracil [extracellular space] + H+ [extracellular space] ⇌ H+ [cytosol] + Uracil [cytosol] | several | 2.A.40.-.- | WP_000435925.1 or WP_000435925.1 | -
ATP phosphohydrolase (polar-amino-acid-importing) | H2O [cytosol] + ATP [cytosol] + L-Glutamine [extracellular space] → ADP [cytosol] + Phosphate [cytosol] + L-Glutamine [cytosol] + H+ [cytosol] | several | 3.6.3.21, 7.4.2.1 | WP_002083770.1 or WP_000616926.1 or WP_000916489.1 or WP_000345975.1 or WP_001112685.1 | -
Dipeptide transport via ABC system (met-ala) | met-L-ala-L [extracellular space] + H2O [cytosol] + ATP [cytosol] → ADP [cytosol] + Phosphate [cytosol] + H+ [cytosol] + met-L-ala-L [cytosol] | several | 3.A.1.5.- | WP_004400769.1 | -
nonpolar-amino-acid-transporting ATPase | L-Valine [extracellular space] + H2O [cytosol] + ATP [cytosol] → ADP [cytosol] + Phosphate [cytosol] + H+ [cytosol] + L-Valine [cytosol] | several | 3.6.3.22 | WP_001196709.1 or WP_000149311.1 | -
Dipeptide transport via ABC system (gly-asn) | gly-asn-L [extracellular space] + H2O [cytosol] + ATP [cytosol] → gly-asn-L [cytosol] + ADP [cytosol] + Phosphate [cytosol] + H+ [cytosol] | several | 3.A.1.5.- | WP_004400769.1 | -
Potassium uptake | K+ [extracellular space] ⇌ K+ [cytosol] | several | 1.A.1.-.- | WP_000055428.1 or WP_000365111.1 | -
oligopeptide-transporting ATPase | Ala-His [extracellular space] + H2O [cytosol] + ATP [cytosol] → ADP [cytosol] + Phosphate [cytosol] + H+ [cytosol] + Ala-His [cytosol] | several | 3.6.3.23, 3.A.1.5.- | WP_004400769.1 | -
Maltose permease MAL31 | L-Malate [extracellular space] + H+ [extracellular space] ⇌ H+ [cytosol] + L-Malate [cytosol] | several | 2.A.56.-.- | WP_000512725.1 | -
L-cystine transport via ABC system | L-Cystine [extracellular space] + H2O [cytosol] + ATP [cytosol] ⇌ L-Cystine [cytosol] + ADP [cytosol] + Phosphate [cytosol] + H+ [cytosol] | several | 3.A.1.3.- | WP_000732844.1 or WP_000281496.1 or WP_000623613.1 | -
2-Aminoethylphosphonate transport via ABC system | Ciliatine [extracellular space] + H2O [cytosol] + ATP [cytosol] → ADP [cytosol] + Phosphate [cytosol] + H+ [cytosol] + Ciliatine [cytosol] | several | - | WP_000425527.1 or WP_000750915.1 or WP_000006195.1 | -
ATP phosphohydrolase (ferric-ion-transporting) | H2O [cytosol] + ATP [cytosol] + fe3 [extracellular space] → ADP [cytosol] + Phosphate [cytosol] + H+ [cytosol] + fe3 [cytosol] | several | 3.6.3.30, 7.2.2.e | - | -
O2 transport via diffusion | O2 [extracellular space] ⇌ O2 [cytosol] | several | - | - | -
Methanol diffusion | Methanol [extracellular space] ⇌ Methanol [cytosol] | several | - | - | -
CO2 transporter via diffusion | CO2 [extracellular space] ⇌ CO2 [cytosol] | several | - | - | -
Thiamine transporter | H+ [extracellular space] + Thiamin [extracellular space] → H+ [cytosol] + Thiamin [cytosol] | several | - | - | -
1,2 diacylglycerol transport via flipping (periplasm to cytoplasm, n-C18:0) | 1,2-Diacyl-sn-glycerol dioctadecanoyl [extracellular space] → 1,2-Diacyl-sn-glycerol dioctadecanoyl [cytosol] | several | - | - | -
Chloride/proton antiport | H+ [cytosol] + 2 Cl- [extracellular space] → H+ [extracellular space] + 2 Cl- [cytosol] | several | - | - | -
TRANS-RXNBWI-115525 | H+ [cytosol] + fe3 [extracellular space] → H+ [extracellular space] + fe3 [cytosol] | several | - | - | -
Na+/Proline-L symporter | L-Proline [extracellular space] + Na+ [extracellular space] ⇌ L-Proline [cytosol] + Na+ [cytosol] | several | - | WP_000107191.1 | -
L-proline transport via diffusion (extracellular to periplasm) | L-Proline [cytosol] ⇌ L-Proline [extracellular space] | several | - | WP_001186930.1 | -
L-proline transport in via proton symport | H+ [extracellular space] + L-Proline [extracellular space] ⇌ H+ [cytosol] + L-Proline [cytosol] | several | - | WP_001186930.1 | -
Copper transport via ABC system | Cu2+ [extracellular space] + H2O [cytosol] + ATP [cytosol] → Cu2+ [cytosol] + ADP [cytosol] + Phosphate [cytosol] + H+ [cytosol] | several | - | WP_001083768.1 or WP_001003184.1 | -
Copper-transporting ATPase | H2O [cytosol] + ATP [cytosol] + Cu2+ [cytosol] → ADP [cytosol] + Phosphate [cytosol] + Cu2+ [extracellular space] + H+ [cytosol] | several | 3.6.3.-, 3.6.3.4, 3.A.3.-.- | WP_001083768.1 or WP_001003184.1 | -
zinc transport via ABC system | Zn2+ [extracellular space] + H2O [cytosol] + ATP [cytosol] → Zn2+ [cytosol] + ADP [cytosol] + Phosphate [cytosol] + H+ [cytosol] | several | 3.A.1.15.-, 7.2.2.s | WP_001126157.1 or WP_000613815.1 or WP_001059662.1 | -
ZN2t4 | Zn2+ [cytosol] + H+ [extracellular space] + K+ [extracellular space] ⇌ Zn2+ [extracellular space] + H+ [cytosol] + K+ [cytosol] | several | - | WP_000510036.1 | -
zinc (Zn+2) transport via diffusion (extracellular to periplasm) | Zn2+ [cytosol] → Zn2+ [extracellular space] | several | - | - | -
iron (II) transport via diffusion (extracellular to periplasm) | Fe2+ [cytosol] ⇌ Fe2+ [extracellular space] | several | - | WP_001044861.1 or WP_000033874.1 or WP_000443622.1 | -
Transport of Fe2+ | H+ [extracellular space] + Fe2+ [extracellular space] → H+ [cytosol] + Fe2+ [cytosol] | several | - | - | -
L-lysine transport in via proton symport (periplasm) | L-Lysine [extracellular space] + H+ [extracellular space] ⇌ L-Lysine [cytosol] + H+ [cytosol] | several | - | WP_001083394.1 | -
L-lysine transport out via proton antiport reversible | L-Lysine [cytosol] + H+ [extracellular space] ⇌ L-Lysine [extracellular space] + H+ [cytosol] | several | - | WP_001121279.1 or WP_130055118.1 | -
formate transport in via proton symport | Formate [extracellular space] + H+ [extracellular space] ⇌ Formate [cytosol] + H+ [cytosol] | several | - | WP_000110550.1 or WP_000863998.1 | -
TRANS-RXN-213.ce | Oxalate [extracellular space] + Formate [cytosol] ⇌ Formate [extracellular space] + Oxalate [cytosol] | several | - | WP_000814380.1 or WP_000750108.1 | -
magnesium transport in/out via permease (no H+) | Mg [cytosol] ⇌ Mg [extracellular space] | several | 1.A.35.-.- | WP_000388931.1 or WP_002026281.1 or WP_000932389.1 | -
Mg2+-importing ATPase | H2O [cytosol] + ATP [cytosol] + Mg [extracellular space] → ADP [cytosol] + Phosphate [cytosol] + H+ [cytosol] + Mg [cytosol] | several | 3.6.3.2, 7.2.2.m | - | -
magnesium (Mg+2) transport in/out via proton antiport (periplasm) | 2 H+ [cytosol] + Mg [extracellular space] → 2 H+ [extracellular space] + Mg [cytosol] | several | - | - | -
cytochrome-c oxidase (H+/e- = 2) | 0.5 O2 [cytosol] + 6 H+ [cytosol] + 2 Cytochrome c2+ [cytosol] → H2O [cytosol] + 4 H+ [extracellular space] + 2 Cytochrome c3+ [cytosol] | several | 1.9.3.1 | WP_153587159.1 and WP_000745273.1 and WP_000557861.1 | -
cytochrome-c reductase (menaquinol 7: 3 protons) | mql7 [cytosol] + H+ [cytosol] + 2 Cytochrome c3+ [cytosol] ⇌ Menaquinone 7 [cytosol] + 3 H+ [extracellular space] + 2 Cytochrome c2+ [cytosol] | several | 1.10.2.2 | WP_000932700.1 and WP_001290420.1 and WP_000554601.1 | -

Genes: WP_000668872.1, WP_000145790.1, WP_001216969.1, WP_000678170.1, WP_000542567.1, WP_001286178.1, WP_000448870.1, WP_000381974.1, WP_001261866.1, WP_000359401.1, WP_000428878.1, WP_000735090.1, WP_001226751.1, WP_000756989.1, WP_000721600.1, WP_001083768.1, WP_001003184.1, WP_001230116.1, WP_000591601.1, WP_004400769.1, WP_000380276.1, WP_000174215.1, WP_000107191.1, WP_000704617.1, WP_000635946.1, WP_000573799.1, WP_000060581.1, WP_000571393.1, WP_000913211.1, WP_000649376.1, WP_000814811.1, WP_000482131.1, WP_000466386.1, WP_001196709.1, WP_000149311.1, WP_000424339.1, WP_000356190.1, WP_016077974.1, WP_000129453.1, WP_000503413.1, WP_000205646.1, WP_000276925.1, WP_000432136.1, WP_000218583.1, WP_000705569.1, WP_000676676.1, WP_000940890.1, WP_000245111.1, WP_000871819.1, WP_000226681.1, WP_000447828.1, WP_000568001.1, WP_000243437.1, WP_000447865.1, WP_000005818.1, WP_000889751.1, WP_000895248.1, WP_000447831.1, WP_000994150.1, WP_001242568.1, WP_000360101.1, WP_000622967.1, WP_000601782.1, WP_000571309.1, WP_000017653.1, WP_130055208.1, WP_000544189.1, WP_000950083.1, WP_000678354.1, WP_000512725.1, WP_000880474.1, WP_001126157.1, WP_000613815.1, WP_001059662.1, WP_000876172.1, WP_001200491.1, WP_000673845.1, WP_001051018.1, WP_000545489.1, WP_000706853.1, WP_000715500.1, WP_000714192.1, WP_000720333.1, WP_000772489.1, WP_000969252.1, WP_001075765.1, WP_001187094.1, WP_001014191.1, WP_001104822.1, WP_001242452.1, WP_000983742.1, WP_001260754.1, WP_000713293.1, WP_000821134.1, WP_001022952.1, WP_000227587.1, WP_001059837.1, WP_000181023.1, WP_001227626.1, WP_000370608.1, WP_253265889.1, WP_000057891.1, WP_000854341.1, WP_000085616.1, WP_001291171.1, WP_000544153.1, WP_001294490.1, WP_000166354.1, WP_000809210.1, WP_000847020.1, WP_003257696.1, WP_001034722.1, WP_130055236.1, WP_000998960.1, WP_000179273.1, WP_000573426.1, WP_000621463.1, WP_000236331.1, WP_001012810.1, WP_000100079.1, WP_000367477.1, WP_000677191.1, WP_253265851.1, WP_000810856.1, WP_000818933.1, WP_000439283.1, WP_001085562.1, WP_001247990.1, WP_000638320.1, WP_000770306.1, WP_000232811.1, WP_000818327.1, WP_000103758.1, WP_001044861.1, WP_000033874.1, WP_000443622.1, WP_001022600.1, WP_000709931.1, WP_001194983.1, WP_253265811.1, WP_253265908.1, WP_000109120.1, WP_001099354.1, WP_001083394.1, WP_000510036.1, WP_000110550.1, WP_000863998.1, WP_001186930.1, WP_000253733.1, WP_000711515.1, WP_000399955.1, WP_001231608.1, WP_000746935.1, WP_000814226.1, WP_000692656.1, WP_000969224.1, WP_000729100.1, WP_001246204.1, WP_001030674.1, WP_000388931.1, WP_002026281.1, WP_000932389.1, WP_000473666.1, WP_000411080.1, WP_000581986.1, WP_000456251.1, WP_000513939.1, WP_000758984.1, WP_000716151.1, WP_001074650.1, WP_253265853.1, WP_253265852.1, WP_000487187.1, WP_000482710.1, WP_000676243.1, WP_000833094.1, WP_001214614.1, WP_000486670.1, WP_000487912.1, WP_153587159.1, WP_000745273.1, WP_000557861.1, WP_001252163.1, WP_001093320.1, WP_000503231.1, WP_130055174.1, WP_000669597.1, WP_000435925.1, WP_002083770.1, WP_000616926.1, WP_000916489.1, WP_000345975.1, WP_001112685.1, WP_000932700.1, WP_001290420.1, WP_000554601.1, WP_000055428.1, WP_000365111.1, WP_001023569.1, WP_001023546.1, WP_000275645.1, WP_000774625.1, WP_000379645.1, WP_000989059.1, WP_001100450.1, WP_001168857.1, WP_000617788.1, WP_001121279.1, WP_130055118.1, WP_000616697.1, WP_000732844.1, WP_000281496.1, WP_000623613.1, WP_000425527.1, WP_000750915.1, WP_000006195.1, WP_000711294.1, WP_000814380.1, WP_000750108.1

Subsystem: Transport